# Microbial metabolism in diverse environments - Lepeophtheirus salmonis (salmon louse)
KEGG pathway lsm01120
Organism: Lepeophtheirus salmonis (salmon louse) (Eukaryotes > Animals > other Arthropods > Crustaceans)
Projected from a reference pathway through KEGG orthologs, so not all of it need apply to this organism.
Class: Pathway map

## Pentose phosphate pathway (Pentose phosphate cycle) (module M00004, complete in this genome)
(1) beta-D-Glucose 6-phosphate <=> D-Glucono-1,5-lactone 6-phosphate. beta-D-Glucose 6-phosphate + NADP+ <=> D-Glucono-1,5-lactone 6-phosphate + NADPH + H+ (R02736, EC 1.1.1.363, 1.1.1.49). Catalysed by glucose-6-phosphate 1-dehydrogenase: 121130118. Alternatively: beta-D-Glucose 6-phosphate + NAD+ <=> D-Glucono-1,5-lactone 6-phosphate + NADH + H+ (R10907, EC 1.1.1.363). Catalysed by glucose-6-phosphate 1-dehydrogenase: 121130118.
(2) D-Glucono-1,5-lactone 6-phosphate <=> 6-Phospho-D-gluconate. D-Glucono-1,5-lactone 6-phosphate + H2O <=> 6-Phospho-D-gluconate (R02035, EC 3.1.1.31). Catalysed by 6-phosphogluconolactonase: Pgls (121125972).
(3) 6-Phospho-D-gluconate <=> D-Ribulose 5-phosphate. 6-Phospho-D-gluconate + NADP+ <=> D-Ribulose 5-phosphate + CO2 + NADPH + H+ (R01528, EC 1.1.1.44). Catalysed by 6-phosphogluconate dehydrogenase: Pgd (121130566). Alternatively: 6-Phospho-D-gluconate + NAD+ <=> D-Ribulose 5-phosphate + CO2 + NADH + H+ (R10221, EC 1.1.1.343). Catalysed by 6-phosphogluconate dehydrogenase: Pgd.
(4) D-Ribulose 5-phosphate <=> D-Xylulose 5-phosphate (R01529, EC 5.1.3.1). Catalysed by ribulose-phosphate 3-epimerase: Rpe (121118256).
(5) From the product of step 3: D-Ribulose 5-phosphate <=> D-Ribose 5-phosphate. D-Ribose 5-phosphate <=> D-Ribulose 5-phosphate (R01056, EC 5.3.1.6). Catalysed by ribose 5-phosphate isomerase A: Rpi (121123330).
(6) D-Ribose 5-phosphate + D-Xylulose 5-phosphate <=> Sedoheptulose 7-phosphate + D-Glyceraldehyde 3-phosphate. Sedoheptulose 7-phosphate + D-Glyceraldehyde 3-phosphate <=> D-Ribose 5-phosphate + D-Xylulose 5-phosphate (R01641, EC 2.2.1.1). Catalysed by transketolase: 121119502.
(7) Sedoheptulose 7-phosphate + D-Glyceraldehyde 3-phosphate <=> D-Erythrose 4-phosphate + D-Fructose 6-phosphate (R08575, EC 2.2.1.2). Catalysed by transaldolase: Taldo (121123756).
(8) D-Erythrose 4-phosphate + D-Xylulose 5-phosphate <=> D-Fructose 6-phosphate + D-Glyceraldehyde 3-phosphate. D-Fructose 6-phosphate + D-Glyceraldehyde 3-phosphate <=> D-Erythrose 4-phosphate + D-Xylulose 5-phosphate (R01067, EC 2.2.1.1). Catalysed by transketolase: 121119502.
(9) D-Fructose 6-phosphate <=> alpha-D-Glucose 6-phosphate. alpha-D-Glucose 6-phosphate <=> D-Fructose 6-phosphate (R13199, EC 5.3.1.9). Catalysed by glucose-6-phosphate isomerase: Pgi (121132654).
(10) alpha-D-Glucose 6-phosphate <=> beta-D-Glucose 6-phosphate (R02739, EC 5.1.3.15, 5.3.1.9). Catalysed by glucose-6-phosphate 1-epimerase: 121118489, 121128055; glucose-6-phosphate isomerase: Pgi.

## Reductive pentose phosphate cycle (Calvin cycle) (module M00165, partly present)
(1) CO2 + D-Ribulose 1,5-bisphosphate <=> 3-Phospho-D-glycerate. Reaction R00024. No gene is listed for this step.
(2) 3-Phospho-D-glycerate <=> 3-Phospho-D-glyceroyl phosphate. ATP + 3-Phospho-D-glycerate <=> ADP + 3-Phospho-D-glyceroyl phosphate (R01512, EC 2.7.2.3). Catalysed by phosphoglycerate kinase: Pgk (121129006), 121130810.
(3) 3-Phospho-D-glyceroyl phosphate <=> D-Glyceraldehyde 3-phosphate. D-Glyceraldehyde 3-phosphate + Orthophosphate + NAD+ <=> 3-Phospho-D-glyceroyl phosphate + NADH + H+ (R01061, EC 1.2.1.12). Catalysed by glyceraldehyde 3-phosphate dehydrogenase (phosphorylating): 121116567, 121125960, 121130959.
(4) D-Glyceraldehyde 3-phosphate <=> Glycerone phosphate (R01015, EC 5.3.1.1). Catalysed by triosephosphate isomerase (TIM): Tpi (121115755).
(5) D-Glyceraldehyde 3-phosphate + Glycerone phosphate <=> D-Fructose 1,6-bisphosphate. D-Fructose 1,6-bisphosphate <=> Glycerone phosphate + D-Glyceraldehyde 3-phosphate (R01068, EC 4.1.2.13). Catalysed by fructose-bisphosphate aldolase, class I: 121113592; fructose-bisphosphate aldolase, class II: 121122444.
(6) D-Fructose 1,6-bisphosphate <=> D-Fructose 6-phosphate. D-Fructose 1,6-bisphosphate + H2O <=> D-Fructose 6-phosphate + Orthophosphate (R00762, EC 3.1.3.11). Catalysed by fructose-1,6-bisphosphatase I: 121123727, fbp (121127625).
(7) D-Fructose 6-phosphate + D-Glyceraldehyde 3-phosphate <=> D-Erythrose 4-phosphate + D-Xylulose 5-phosphate. Reaction R01067 (121119502), as in step 8 of module M00004.
(8) D-Erythrose 4-phosphate + Glycerone phosphate <=> Sedoheptulose 1,7-bisphosphate. Sedoheptulose 1,7-bisphosphate <=> Glycerone phosphate + D-Erythrose 4-phosphate (R01829, EC 4.1.2.13). Catalysed by fructose-bisphosphate aldolase, class I: 121113592; fructose-bisphosphate aldolase, class II: 121122444.
(9) From the product of step 7: D-Erythrose 4-phosphate + D-Fructose 6-phosphate <=> Sedoheptulose 7-phosphate + D-Glyceraldehyde 3-phosphate. Reaction R08575 (Taldo), as in step 7 of module M00004.
(10) From the product of step 8: Sedoheptulose 1,7-bisphosphate <=> Sedoheptulose 7-phosphate. Reaction R01845. No gene is listed for this step.
(11) Sedoheptulose 7-phosphate + D-Glyceraldehyde 3-phosphate <=> D-Ribose 5-phosphate + D-Xylulose 5-phosphate. Reaction R01641 (121119502), as in step 6 of module M00004.
(12) D-Ribose 5-phosphate <=> D-Ribulose 5-phosphate. Reaction R01056 (Rpi), as in step 5 of module M00004.
(13) From the product of step 11: D-Xylulose 5-phosphate <=> D-Ribulose 5-phosphate. Reaction R01529 (Rpe), as in step 4 of module M00004.
(14) D-Ribulose 5-phosphate <=> D-Ribulose 1,5-bisphosphate. Reaction R01523. No gene is listed for this step.

## C4-dicarboxylic acid cycle, NAD - malic enzyme type (module M00171, partly present)
(1) Phosphoenolpyruvate <=> Oxaloacetate. Reaction R00345. No gene is listed for this step.
(2) Oxaloacetate <=> L-Aspartate. L-Aspartate + 2-Oxoglutarate <=> Oxaloacetate + L-Glutamate (R00355, EC 2.6.1.1). Catalysed by aspartate aminotransferase, cytoplasmic: 121115312, 121118141; aspartate aminotransferase, mitochondrial: 121117424.
(3) L-Aspartate <=> Oxaloacetate. Reaction R00355 (121115312, 121118141, 121117424), as in step 2 of module M00171.
(4) Oxaloacetate <=> (S)-Malate. (S)-Malate + NAD+ <=> Oxaloacetate + NADH + H+ (R00342, EC 1.1.1.37). Catalysed by malate dehydrogenase: Mdh1 (121123715); malate dehydrogenase: Mdh2 (121121272).
(5) (S)-Malate <=> Pyruvate. (S)-Malate + NAD+ <=> Pyruvate + CO2 + NADH + H+ (R00214, EC 1.1.1.39). Catalysed by malate dehydrogenase (decarboxylating): 121127274.
(6) Pyruvate <=> L-Alanine. L-Alanine + 2-Oxoglutarate <=> Pyruvate + L-Glutamate (R00258, EC 2.6.1.2). Catalysed by alanine transaminase: 121132313.
(7) L-Alanine <=> Pyruvate. Reaction R00258 (121132313), as in step 6 of module M00171.
(8) Pyruvate <=> Phosphoenolpyruvate. Reaction R00206. No gene is listed for this step.

## Further reactions
- Acetyl-CoA <=> Malonyl-CoA. ATP + Acetyl-CoA + HCO3- <=> ADP + Orthophosphate + Malonyl-CoA (R00742, EC 6.4.1.2). Catalysed by acetyl-CoA carboxylase / biotin carboxylase 1: ACC (121124022).
- 3-Hydroxypropionyl-CoA <=> Propenoyl-CoA. 3-Hydroxypropionyl-CoA <=> Propenoyl-CoA + H2O (R03045, EC 4.2.1.17). Catalysed by enoyl-CoA hydratase: Echs1 (121130405); enoyl-CoA hydratase / long-chain 3-hydroxyacyl-CoA dehydrogenase: 121122786.
- Propanoyl-CoA <=> (S)-Methylmalonyl-CoA. ATP + Propanoyl-CoA + HCO3- <=> ADP + Orthophosphate + (S)-Methylmalonyl-CoA (R01859, EC 6.4.1.3). Catalysed by propionyl-CoA carboxylase alpha subunit: 121122378; propionyl-CoA carboxylase beta subunit: 121121243.
- (R)-Methylmalonyl-CoA <=> Succinyl-CoA (R00833, EC 5.4.99.2). Catalysed by methylmalonyl-CoA mutase: 121119611.
- Succinate <=> Fumarate. Quinone + Succinate <=> Hydroquinone + Fumarate (R02164, EC 1.3.5.1). Catalysed by succinate dehydrogenase (ubiquinone) flavoprotein subunit: SdhA (121125099); succinate dehydrogenase (ubiquinone) iron-sulfur subunit: 121127655; succinate dehydrogenase (ubiquinone) cytochrome b560 subunit: 121132609; succinate dehydrogenase (ubiquinone) membrane anchor subunit: SdhD (121122757).
- Fumarate <=> (S)-Malate. (S)-Malate <=> Fumarate + H2O (R01082, EC 4.2.1.2). Catalysed by fumarate hydratase, class II: 121128721.
- Crotonoyl-CoA <=> (S)-3-Hydroxybutanoyl-CoA. (S)-3-Hydroxybutanoyl-CoA <=> Crotonoyl-CoA + H2O (R03026, EC 4.2.1.17). Catalysed by enoyl-CoA hydratase: Echs1; enoyl-CoA hydratase / long-chain 3-hydroxyacyl-CoA dehydrogenase: 121122786.
- (S)-3-Hydroxybutanoyl-CoA <=> Acetoacetyl-CoA. (S)-3-Hydroxybutanoyl-CoA + NAD+ <=> Acetoacetyl-CoA + NADH + H+ (R01975, EC 1.1.1.35). Catalysed by 3-hydroxyacyl-CoA dehydrogenase: 121130319.
- Acetoacetyl-CoA <=> Acetyl-CoA. 2 Acetyl-CoA <=> CoA + Acetoacetyl-CoA (R00238, EC 2.3.1.9). Catalysed by acetyl-CoA C-acetyltransferase: Acat2 (121123375), Acat1 (121127472).
- Pyruvate <=> Oxaloacetate. ATP + Pyruvate + HCO3- <=> ADP + Orthophosphate + Oxaloacetate (R00344, EC 6.4.1.1). Catalysed by pyruvate carboxylase: PCB (121122201).
- 2-Oxoglutarate <=> Isocitrate. Isocitrate + NADP+ <=> 2-Oxoglutarate + CO2 + NADPH + H+ (R00267, EC 1.1.1.42). Catalysed by isocitrate dehydrogenase: Idh (121122337), 121132306.
- Isocitrate <=> cis-Aconitate. Isocitrate <=> cis-Aconitate + H2O (R01900, EC 4.2.1.3). Catalysed by aconitate hydratase: 121116431, 121121680.
- cis-Aconitate <=> Citrate. Citrate <=> cis-Aconitate + H2O (R01325, EC 4.2.1.3). Catalysed by aconitate hydratase: 121116431, 121121680.
- Citrate <=> Acetyl-CoA. ATP + Citrate + CoA <=> ADP + Orthophosphate + Acetyl-CoA + Oxaloacetate (R00352, EC 2.3.3.8). Catalysed by ATP citrate (pro-S)-lyase: ATPCL (121121478).
- Oxaloacetate + Acetyl-CoA <=> Citrate. Citrate + CoA <=> Acetyl-CoA + H2O + Oxaloacetate (R00351, EC 2.3.3.1). Catalysed by citrate synthase: kdn (121127255).
- Isocitrate <=> Oxalosuccinate. Isocitrate + NADP+ <=> Oxalosuccinate + NADPH + H+ (R01899, EC 1.1.1.42). Catalysed by isocitrate dehydrogenase: Idh, 121132306.
- Oxalosuccinate <=> 2-Oxoglutarate. Oxalosuccinate <=> 2-Oxoglutarate + CO2 (R00268, EC 1.1.1.42). Catalysed by isocitrate dehydrogenase: Idh, 121132306.
- 2-Oxoglutarate <=> L-Glutamate. L-Glutamate + NADP+ + H2O <=> 2-Oxoglutarate + Ammonia + NADPH + H+ (R00248, EC 1.4.1.3). Catalysed by glutamate dehydrogenase (NAD(P)+): Gdh (121120879).
- Glutaryl-CoA <=> Crotonoyl-CoA. Glutaryl-CoA + Electron-transferring flavoprotein <=> Crotonoyl-CoA + Reduced electron-transferring flavoprotein + CO2 (R02488, EC 1.3.8.6). Catalysed by glutaryl-CoA dehydrogenase: 121129913.
- L-2-Aminoadipate <=> 2-Oxoadipate. L-2-Aminoadipate + 2-Oxoglutarate <=> 2-Oxoadipate + L-Glutamate (R01939, EC 2.6.1.39). Catalysed by kynurenine/2-aminoadipate aminotransferase: 121122395, 121122431, 121122951.
- Glycine <=> L-Serine. 5,10-Methylenetetrahydrofolate + Glycine + H2O <=> Tetrahydrofolate + L-Serine (R00945, EC 2.1.2.1). Catalysed by glycine hydroxymethyltransferase: 121121226, 121131735.
- Hydroxypyruvate <=> D-Glycerate. D-Glycerate + NAD+ <=> Hydroxypyruvate + NADH + H+ (R01388, EC 1.1.1.81). Catalysed by glyoxylate/hydroxypyruvate reductase: 121114298.
- D-Glycerate <=> 2-Phospho-D-glycerate. D-Glycerate + ATP <=> 2-Phospho-D-glycerate + ADP (R08572, EC 2.7.1.165). Catalysed by glycerate 2-kinase: 121114588.
- 2-Phospho-D-glycerate <=> Phosphoenolpyruvate. 2-Phospho-D-glycerate <=> Phosphoenolpyruvate + H2O (R00658, EC 4.2.1.11). Catalysed by enolase 1/2/3: Eno (121117855).
- 5-Carboxy-2-pentenoyl-CoA <=> (3S)-3-Hydroxyadipyl-CoA. 5-Carboxy-2-pentenoyl-CoA + H2O <=> (3S)-3-Hydroxyadipyl-CoA (R06942, EC 4.2.1.17). Catalysed by enoyl-CoA hydratase: Echs1; enoyl-CoA hydratase / long-chain 3-hydroxyacyl-CoA dehydrogenase: 121122786.
- (3S)-3-Hydroxyadipyl-CoA <=> 3-Oxoadipyl-CoA. (3S)-3-Hydroxyadipyl-CoA + NAD+ <=> 3-Oxoadipyl-CoA + NADH + H+ (R06941, EC 1.1.1.35). Catalysed by 3-hydroxyacyl-CoA dehydrogenase: 121130319.
- Acetate <=> Acetyl-CoA. ATP + Acetate + CoA <=> AMP + Diphosphate + Acetyl-CoA (R00235, EC 6.2.1.1). Catalysed by acetyl-CoA synthetase: AcCoAS (121117432), 121128998.
- Formate + Tetrahydrofolate <=> 10-Formyltetrahydrofolate. Tetrahydrofolate + Formate + ATP <=> ADP + Orthophosphate + 10-Formyltetrahydrofolate (R00943, EC 6.3.4.3). Catalysed by methylenetetrahydrofolate dehydrogenase (NADP+) / methenyltetrahydrofolate cyclohydrolase / formyltetrahydrofolate synthetase: pug (121114947).
- 10-Formyltetrahydrofolate <=> 5,10-Methenyltetrahydrofolate. 5,10-Methenyltetrahydrofolate + H2O <=> 10-Formyltetrahydrofolate + H+ (R01655, EC 3.5.4.9). Catalysed by methylenetetrahydrofolate dehydrogenase (NADP+) / methenyltetrahydrofolate cyclohydrolase / formyltetrahydrofolate synthetase: pug.
- 5,10-Methenyltetrahydrofolate <=> 5,10-Methylenetetrahydrofolate. 5,10-Methylenetetrahydrofolate + NADP+ <=> 5,10-Methenyltetrahydrofolate + NADPH (R01220, EC 1.5.1.5). Catalysed by methylenetetrahydrofolate dehydrogenase (NADP+) / methenyltetrahydrofolate cyclohydrolase / formyltetrahydrofolate synthetase: pug.
- (2R)-3-Sulfolactate <=> 3-Sulfopyruvate. (2R)-3-Sulfolactate + NAD+ <=> 3-Sulfopyruvate + NADH + H+ (R07136, EC 1.1.1.37). Catalysed by malate dehydrogenase: Mdh1; malate dehydrogenase: Mdh2.
- 3-Oxopropanoate <=> Acetyl-CoA. 3-Oxopropanoate + CoA + NAD+ <=> Acetyl-CoA + CO2 + NADH + H+ (R00705, EC 1.2.1.18, 1.2.1.27). Catalysed by malonate-semialdehyde dehydrogenase (acetylating) / methylmalonate-semialdehyde dehydrogenase: 121117335.
- 3-Oxopropanoate <=> Acetyl-CoA. 3-Oxopropanoate + CoA + NADP+ <=> Acetyl-CoA + CO2 + NADPH + H+ (R00706, EC 1.2.1.18). Catalysed by malonate-semialdehyde dehydrogenase (acetylating) / methylmalonate-semialdehyde dehydrogenase: 121117335.
- Glycerone <=> Glycerone phosphate. ATP + Glycerone <=> ADP + Glycerone phosphate (R01011, EC 2.7.1.29). Catalysed by triose/dihydroxyacetone kinase / FAD-AMP lyase (cyclizing): 121117096.
- D-Fructose 6-phosphate <=> D-Fructose 1,6-bisphosphate. ATP + D-Fructose 6-phosphate <=> ADP + D-Fructose 1,6-bisphosphate (R00756, EC 2.7.1.11). Catalysed by 6-phosphofructokinase 1: Pfk (121122451).
- (S)-Malate <=> Pyruvate + CO2. (S)-Malate + NADP+ <=> Pyruvate + CO2 + NADPH + H+ (R00216, EC 1.1.1.40). Catalysed by malate dehydrogenase (oxaloacetate-decarboxylating)(NADP+): 121123397.
- Sulfate <=> Adenylyl sulfate. ATP + Sulfate <=> Diphosphate + Adenylyl sulfate (R00529, EC 2.7.7.4). Catalysed by 3'-phosphoadenosine 5'-phosphosulfate synthase: Papss (121122598).
- Adenylyl sulfate <=> 3'-Phosphoadenylyl sulfate. ATP + Adenylyl sulfate <=> ADP + 3'-Phosphoadenylyl sulfate (R00509, EC 2.7.1.25). Catalysed by 3'-phosphoadenosine 5'-phosphosulfate synthase: Papss.
- Acetaldehyde <=> Acetate. Acetaldehyde + NAD+ + H2O <=> Acetate + NADH + H+ (R00710, EC 1.2.1.3). Catalysed by aldehyde dehydrogenase (NAD+): 121118107, 121125822, 121125953, 121125955, Aldh (121128989); aldehyde dehydrogenase family 9 member A1: 121116498; aldehyde dehydrogenase family 7 member A1: Aldh7A1 (121127381).
- Acetaldehyde <=> Acetate. Acetaldehyde + NADP+ + H2O <=> Acetate + NADPH + H+ (R00711, EC 1.2.1.5). Catalysed by aldehyde dehydrogenase (NAD(P)+): Aldh-III (121125142).
- Glycolate <=> Glyoxylate. Glycolate + NADP+ <=> Glyoxylate + NADPH + H+ (R00465, EC 1.1.1.79). Catalysed by glyoxylate/hydroxypyruvate reductase: 121114298.
- Succinate <=> Succinyl-CoA. ITP + Succinate + CoA <=> IDP + Orthophosphate + Succinyl-CoA (R00727, EC 6.2.1.4). Catalysed by succinyl-CoA synthetase alpha subunit: Scsalpha1 (121113647); succinyl-CoA synthetase beta subunit: ScsbetaA (121116334), ScsbetaG (121126235).
- Fumarate + Acetoacetate <=> 4-Fumarylacetoacetate. Acetoacetate + Fumarate <=> 4-Fumarylacetoacetate + H2O (R01364, EC 3.7.1.2). Catalysed by fumarylacetoacetase: Faa (121123537).
- Pyruvate <=> Phosphoenolpyruvate. ATP + Pyruvate <=> ADP + Phosphoenolpyruvate (R00200, EC 2.7.1.40). Catalysed by pyruvate kinase: 121113897, 121115090, 121129056.
- Pyruvate <=> Acetyl-CoA. Pyruvate + CoA + NAD+ <=> Acetyl-CoA + CO2 + NADH + H+ (R00209, EC 1.2.1.104). Catalysed by pyruvate dehydrogenase E1 component subunit alpha: 121128573; pyruvate dehydrogenase E1 component subunit beta: Pdhb (121118948); dihydrolipoyl dehydrogenase: 121121038; pyruvate dehydrogenase E2 component (dihydrolipoyllysine-residue acetyltransferase): 121123767, muc (121131405).
- Succinate semialdehyde <=> Succinate. Succinate semialdehyde + NAD+ + H2O <=> Succinate + NADH + H+ (R00713, EC 1.2.1.24). Catalysed by succinate-semialdehyde dehydrogenase: Ssadh (121120815).
- Oxaloacetate <=> Phosphoenolpyruvate. GTP + Oxaloacetate <=> GDP + Phosphoenolpyruvate + CO2 (R00431, EC 4.1.1.32). Catalysed by phosphoenolpyruvate carboxykinase (GTP): 121121608.
- Oxaloacetate <=> Phosphoenolpyruvate. ITP + Oxaloacetate <=> IDP + Phosphoenolpyruvate + CO2 (R00726, EC 4.1.1.32). Catalysed by phosphoenolpyruvate carboxykinase (GTP): 121121608.
- L-Glutamate <=> L-Glutamine. 2 L-Glutamate + NAD+ <=> L-Glutamine + 2-Oxoglutarate + NADH + H+ (R00093, EC 1.4.1.14). Catalysed by glutamate synthase (NADH): 121128450.
- L-Glutamate <=> 2-Oxoglutarate. L-Glutamate + NAD+ + H2O <=> 2-Oxoglutarate + Ammonia + NADH + H+ (R00243, EC 1.4.1.3). Catalysed by glutamate dehydrogenase (NAD(P)+): Gdh.
- 2-Oxoglutarate <=> Succinyl-CoA. 2-Oxoglutarate + CoA + NAD+ <=> Succinyl-CoA + CO2 + NADH + H+ (R08549, EC 1.2.1.105). Catalysed by 2-oxoglutarate dehydrogenase E1 component: 121123663, 121127342; dihydrolipoyl dehydrogenase: 121121038; 2-oxoglutarate dehydrogenase E2 component (dihydrolipoamide succinyltransferase): 121121256.
- L-Glutamate <=> 4-Aminobutanoate. L-Glutamate <=> 4-Aminobutanoate + CO2 (R00261, EC 4.1.1.15). Catalysed by glutamate decarboxylase: Gad1 (121114331).
- 4-Aminobutanoate <=> Succinate semialdehyde. 4-Aminobutanoate + 2-Oxoglutarate <=> Succinate semialdehyde + L-Glutamate (R01648, EC 2.6.1.19). Catalysed by 4-aminobutyrate aminotransferase / (S)-3-amino-2-methylpropionate transaminase: 121121564, Gabat (121125180).
- L-Glutamate <=> L-Glutamyl-tRNA(Glu). tRNA(Glu) + L-Glutamate + ATP <=> L-Glutamyl-tRNA(Glu) + Diphosphate + AMP (R05578, EC 6.1.1.17). Catalysed by glutamyl-tRNA synthetase: GluRS-m (121127762); bifunctional glutamyl/prolyl-tRNA synthetase: GluProRS (121124831).
- Isocitrate <=> 2-Oxoglutarate. Isocitrate + NAD+ <=> 2-Oxoglutarate + CO2 + NADH + H+ (R00709, EC 1.1.1.41). Catalysed by isocitrate dehydrogenase (NAD+): Idh3a (121117983), Idh3g (121124232), 121124587, 121124899.
- D-Ribose 5-phosphate <=> 5-Phospho-alpha-D-ribose 1-diphosphate. ATP + D-Ribose 5-phosphate <=> AMP + 5-Phospho-alpha-D-ribose 1-diphosphate (R01049, EC 2.7.6.1). Catalysed by ribose-phosphate pyrophosphokinase: 121119917, 121132574.
- L-2-Aminoadipate 6-semialdehyde <=> L-2-Aminoadipate. L-2-Aminoadipate 6-semialdehyde + NAD+ + H2O <=> L-2-Aminoadipate + NADH + H+ (R03102, EC 1.2.1.31). Catalysed by aldehyde dehydrogenase family 7 member A1: Aldh7A1.
- L-2-Aminoadipate 6-semialdehyde <=> L-2-Aminoadipate. L-2-Aminoadipate 6-semialdehyde + NADP+ + H2O <=> L-2-Aminoadipate + NADPH + H+ (R03103, EC 1.2.1.31). Catalysed by aldehyde dehydrogenase family 7 member A1: Aldh7A1.
- L-Serine <=> 5,10-Methylenetetrahydromethanopterin. L-Serine + 5,6,7,8-Tetrahydromethanopterin <=> 5,10-Methylenetetrahydromethanopterin + Glycine + H2O (R09099, EC 2.1.2.1). Catalysed by glycine hydroxymethyltransferase: 121121226, 121131735.
- 2-Phospho-D-glycerate <=> 3-Phospho-D-glycerate (R01518, EC 5.4.2.11). Catalysed by 2,3-bisphosphoglycerate-dependent phosphoglycerate mutase: Pglym78 (121117370).
- alpha-D-Glucose 6-phosphate <=> beta-D-Fructose 6-phosphate (R02740, EC 5.3.1.9). Catalysed by glucose-6-phosphate isomerase: Pgi.
- Homogentisate <=> 4-Maleylacetoacetate. Homogentisate + Oxygen <=> 4-Maleylacetoacetate (R02519, EC 1.13.11.5). Catalysed by homogentisate 1,2-dioxygenase: hgo (121132571).
- 4-Maleylacetoacetate <=> 4-Fumarylacetoacetate (R03181, EC 5.2.1.2). Catalysed by maleylacetoacetate isomerase: 121117657.
- 3-Fumarylpyruvate <=> Fumarate + Pyruvate. 3-Fumarylpyruvate + H2O <=> Fumarate + Pyruvate (R01085, EC 3.7.1.5). Catalysed by acylpyruvate hydrolase: 121124052.
- Xanthine <=> Urate. Xanthine + NAD+ + H2O <=> Urate + NADH + H+ (R02103, EC 1.17.1.4). Catalysed by xanthine dehydrogenase/oxidase: 121122557, 121123168, 121124867, 121129430.
- Urate <=> 5-Hydroxyisourate. Urate + Oxygen + H2O <=> 5-Hydroxyisourate + Hydrogen peroxide (R02106, EC 1.7.3.3). Catalysed by urate oxidase: Uro (121119799).
- 5-Hydroxyisourate <=> 5-Hydroxy-2-oxo-4-ureido-2,5-dihydro-1H-imidazole-5-carboxylate. 5-Hydroxyisourate + H2O <=> 5-Hydroxy-2-oxo-4-ureido-2,5-dihydro-1H-imidazole-5-carboxylate (R06601, EC 3.5.2.17). Catalysed by 5-hydroxyisourate hydrolase: 121125553.
- Ammonia <=> L-Glutamine. ATP + L-Glutamate + Ammonia <=> ADP + Orthophosphate + L-Glutamine (R00253, EC 6.3.1.2). Catalysed by glutamine synthetase: Gs2 (121125863).
- 1,3,7-Trimethyluric acid <=> 3,6,8-Trimethylallantoin. 1,3,7-Trimethyluric acid + Oxygen + 2 H2O <=> 3,6,8-Trimethylallantoin + CO2 + Hydrogen peroxide (R07981, EC 1.7.3.3). Catalysed by urate oxidase: Uro.
- 3'-Phosphoadenylyl sulfate <=> Adenylyl sulfate. 3'-Phosphoadenylyl sulfate + H2O <=> Adenylyl sulfate + Orthophosphate (R00508, EC 3.1.3.7). Catalysed by 3'(2'), 5'-bisphosphate nucleotidase: 121117351; Golgi-resident PAP phosphatase: 121118146.
- Sulfite <=> Sulfate. Sulfite + Oxygen + H2O <=> Sulfate + Hydrogen peroxide (R00533, EC 1.8.3.1). Catalysed by sulfite oxidase: shop (121127540).
- Hydrogen sulfide <=> S-Sulfanylglutathione. Hydrogen sulfide + Glutathione + Quinone <=> S-Sulfanylglutathione + Hydroquinone (R11929, EC 1.8.5.8). Catalysed by eukaryotic sulfide quinone oxidoreductase: Sqor (121130402).
- S-Sulfanylglutathione <=> Sulfite. S-Sulfanylglutathione + Oxygen + H2O <=> Glutathione + Sulfite (R08678, EC 1.13.11.18). Catalysed by sulfur dioxygenase: 121129252.
- D-Glucose 1-phosphate <=> UDP-glucose. UTP + D-Glucose 1-phosphate <=> Diphosphate + UDP-glucose (R00289, EC 2.7.7.9). Catalysed by UTP--glucose-1-phosphate uridylyltransferase: UGP (121124060).
- UDP-glucose <=> UDP-glucuronate. UDP-glucose + H2O + 2 NAD+ <=> UDP-glucuronate + 2 NADH + 2 H+ (R00286, EC 1.1.1.22). Catalysed by UDPglucose 6-dehydrogenase: sgl (121124025).
- (R)-Lactate <=> Pyruvate. (R)-Lactate + NAD+ <=> Pyruvate + NADH + H+ (R00704, EC 1.1.1.28). Catalysed by D-lactate dehydrogenase: 121123878.
- D-Fructose 1-phosphate <=> Glycerone phosphate. D-Fructose 1-phosphate <=> Glycerone phosphate + D-Glyceraldehyde (R02568, EC 4.1.2.13). Catalysed by fructose-bisphosphate aldolase, class I: 121113592; fructose-bisphosphate aldolase, class II: 121122444.
- alpha-D-Glucose <=> beta-D-Glucose (R01602, EC 5.1.3.3). Catalysed by aldose 1-epimerase: 121116466, 121120554, 121123200.
- beta-D-Glucose <=> beta-D-Glucose 6-phosphate. ATP + beta-D-Glucose <=> ADP + beta-D-Glucose 6-phosphate (R01600, EC 2.7.1.1). Catalysed by hexokinase: 121113812, 121116916, 121126865, 121132337.
- alpha-D-Glucose <=> alpha-D-Glucose 6-phosphate. ATP + alpha-D-Glucose <=> ADP + alpha-D-Glucose 6-phosphate (R01786, EC 2.7.1.1). Catalysed by hexokinase: 121113812, 121116916, 121126865, 121132337.
- D-Glucose 1-phosphate <=> alpha-D-Glucose 6-phosphate (R00959, EC 5.4.2.2). Catalysed by phosphoglucomutase: Pgm1 (121117711); phosphoglucomutase / phosphopentomutase: Pgm2a (121131942).
- Butanoyl-CoA <=> Crotonoyl-CoA. Butanoyl-CoA + FAD <=> FADH2 + Crotonoyl-CoA (R01175, EC 1.3.8.1). Catalysed by butyryl-CoA dehydrogenase: Arc42 (121115131).
- D-Glucuronate <=> D-Glucuronate 1-phosphate. ATP + D-Glucuronate <=> ADP + D-Glucuronate 1-phosphate (R01476, EC 2.7.1.43). Catalysed by glucuronokinase: 121128902.
- Pyridoxamine <=> Pyridoxal. Pyridoxamine + H2O + Oxygen <=> Pyridoxal + Ammonia + Hydrogen peroxide (R01710, EC 1.4.3.5). Catalysed by pyridoxamine 5'-phosphate oxidase: 121121528.
- Pyridoxine <=> Pyridoxal. Pyridoxine + Oxygen <=> Pyridoxal + Hydrogen peroxide (R01711, EC 1.4.3.5). Catalysed by pyridoxamine 5'-phosphate oxidase: 121121528.
- L-Threonine <=> Glycine. L-Threonine <=> Glycine + Acetaldehyde (R00751, EC 4.1.2.48). Catalysed by threonine aldolase: 121123708.
- 3-Hydroxy-3-(4-methylpent-3-en-1-yl)glutaryl-CoA <=> 7-Methyl-3-oxo-6-octenoyl-CoA. 3-Hydroxy-3-(4-methylpent-3-en-1-yl)glutaryl-CoA <=> 7-Methyl-3-oxo-6-octenoyl-CoA + Acetate (R08090, EC 4.1.3.4). Catalysed by hydroxymethylglutaryl-CoA lyase: Hmgcl (121128097).
- 3-Hydroxy-5-methylhex-4-enoyl-CoA <=> 5-Methyl-3-oxo-4-hexenoyl-CoA. 3-Hydroxy-5-methylhex-4-enoyl-CoA + NAD+ <=> 5-Methyl-3-oxo-4-hexenoyl-CoA + NADH + H+ (R08094, EC 1.1.1.35). Catalysed by 3-hydroxyacyl-CoA dehydrogenase: 121130319.
- Chloroacetaldehyde <=> Chloroacetic acid. Chloroacetaldehyde + NAD+ + H2O <=> Chloroacetic acid + NADH + H+ (R05286, EC 1.2.1.3). Catalysed by aldehyde dehydrogenase (NAD+): 121118107, 121125822, 121125953, 121125955, Aldh.
- trans-3-Chloroallyl aldehyde <=> trans-3-Chloroacrylic acid. trans-3-Chloroallyl aldehyde + H2O <=> trans-3-Chloroacrylic acid + 2 H+ (R05237, EC 1.2.1.3). Catalysed by aldehyde dehydrogenase (NAD+): 121118107, 121125822, 121125953, 121125955, Aldh.
- cis-3-Chloroallyl aldehyde <=> cis-3-Chloroacrylic acid. cis-3-Chloroallyl aldehyde + H2O <=> cis-3-Chloroacrylic acid + 2 H+ (R05238, EC 1.2.1.3). Catalysed by aldehyde dehydrogenase (NAD+): 121118107, 121125822, 121125953, 121125955, Aldh.
- Phenylacetaldehyde <=> Phenylacetic acid. Phenylacetaldehyde + NAD+ + H2O <=> Phenylacetic acid + NADH + H+ (R02536, EC 1.2.1.5). Catalysed by aldehyde dehydrogenase (NAD(P)+): Aldh-III.
- Phenylacetaldehyde <=> Phenylacetic acid. Phenylacetaldehyde + NADP+ + H2O <=> Phenylacetic acid + NADPH + H+ (R02537, EC 1.2.1.5). Catalysed by aldehyde dehydrogenase (NAD(P)+): Aldh-III.
- Citronellyl-CoA <=> Geranoyl-CoA. Citronellyl-CoA + Acceptor <=> Geranoyl-CoA + Reduced acceptor (R08089, EC 1.3.99.-). Catalysed by citronellyl-CoA dehydrogenase: 121117063.
- L-Fuconate <=> 2-Dehydro-3-deoxy-L-fuconate. L-Fuconate <=> 2-Dehydro-3-deoxy-L-fuconate + H2O (R03688, EC 4.2.1.68). Catalysed by L-fuconate dehydratase: 121119811.

## Other genes on the map
- 121129102: alpha-methylacyl-CoA racemase isoform X1 [K01796; EC 5.1.99.4]
- 121114440: fucose mutarotase [K02431; EC 5.1.3.29]

## Modules complete in this genome
- Pentose phosphate pathway (Pentose phosphate cycle) (M00004)
- Pentose phosphate pathway, oxidative phase, glucose-6P => ribulose-5P (M00006)
- Pentose phosphate pathway, non-oxidative phase, fructose-6P => ribose-5P (M00007)
